iJO1366 (MEWorkbench/mewcore): Transport, Outer Membrane Porin (part 2 of 2)
Organism: Escherichia coli str. K-12 substr. MG1655
270 reactions and 7 genes.

138. L-xylulose transport via diffusion (extracellular to periplasm) (XYLUtex)
   L-Xylulose [extracellular] ⇌ L-Xylulose [periplasm]
   Genes: ((phoE [b0241] or ompF [b0929]) or ompN [b1377]) or ompC [b2215]

139. Methanol transport via diffusion (extracellular to periplasm) (MEOHtex)
   Methanol [extracellular] ⇌ Methanol [periplasm]
   Genes: ((ompN [b1377] or ompF [b0929]) or ompC [b2215]) or phoE [b0241]

140. pyridoxal transport via diffusion (extracellular) (PYDXtex)
   Pyridoxal [extracellular] ⇌ Pyridoxal [periplasm]
   Genes: ((ompC [b2215] or ompF [b0929]) or ompN [b1377]) or phoE [b0241]

141. glutathione transport via diffusion (extracellular to periplasm) (GTHRDtex)
   Reduced glutathione [extracellular] ⇌ Reduced glutathione [periplasm]
   Genes: ((phoE [b0241] or ompF [b0929]) or ompN [b1377]) or ompC [b2215]

142. Glycine transport via diffusion (extracellular to periplasm) (GLYtex)
   Glycine [extracellular] ⇌ Glycine [periplasm]
   Genes: ((phoE [b0241] or ompF [b0929]) or ompN [b1377]) or ompC [b2215]

143. propionate transport via diffusion (PPAtex)
   Propionate (n-C3:0) [extracellular] ⇌ Propionate (n-C3:0) [periplasm]
   Genes: ((ompN [b1377] or ompF [b0929]) or ompC [b2215]) or phoE [b0241]

144. NMN transport via diffusion (extracellular to periplasm) (NMNtex)
   NMN [extracellular] ⇌ NMN [periplasm]
   Genes: ((phoE [b0241] or ompF [b0929]) or ompN [b1377]) or ompC [b2215]

145. UDP-N-acetyl-D-glucosamine transport via diffusion (extracellular to periplasm) (UACGAMtex)
   UDP-N-acetyl-D-glucosamine [extracellular] ⇌ UDP-N-acetyl-D-glucosamine [periplasm]
   Genes: ((phoE [b0241] or ompF [b0929]) or ompN [b1377]) or ompC [b2215]

146. deoxyinosine transport via diffusion (extracellular to periplasm) (DINStex)
   Deoxyinosine [extracellular] ⇌ Deoxyinosine [periplasm]
   Genes: ((phoE [b0241] or ompF [b0929]) or ompN [b1377]) or ompC [b2215]

147. citrate transport via diffusion (extracellular to periplasm) (CITtex)
   Citrate [extracellular] ⇌ Citrate [periplasm]
   Genes: ((phoE [b0241] or ompF [b0929]) or ompN [b1377]) or ompC [b2215]

148. sucrose transport transport via diffusion (extracellular to periplasm) (SUCRtex)
   Sucrose [extracellular] ⇌ Sucrose [periplasm]
   Genes: ((phoE [b0241] or ompF [b0929]) or ompN [b1377]) or ompC [b2215]

149. D-mannose transport via diffusion (extracellular to periplasm) (MANtex)
   D-Mannose [extracellular] ⇌ D-Mannose [periplasm]
   Genes: ((phoE [b0241] or ompF [b0929]) or ompN [b1377]) or ompC [b2215]

150. pyruvate transport via diffusion (extracellular to periplasm) (PYRtex)
   Pyruvate [extracellular] ⇌ Pyruvate [periplasm]
   Genes: ((phoE [b0241] or ompF [b0929]) or ompN [b1377]) or ompC [b2215]

151. ornithine transport via diffusion (extracellular to periplasm) (ORNtex)
   Ornithine [extracellular] ⇌ Ornithine [periplasm]
   Genes: ((phoE [b0241] or ompF [b0929]) or ompN [b1377]) or ompC [b2215]

152. glycero-3-phosphocholine transport via diffusion (extracellular to periplasm) (G3PCtex)
   sn-Glycero-3-phosphocholine [extracellular] ⇌ sn-Glycero-3-phosphocholine [periplasm]
   Genes: ((phoE [b0241] or ompF [b0929]) or ompN [b1377]) or ompC [b2215]

153. nitrite transport via diffusion (extracellular to periplasm) (NO2tex)
   Nitrite [extracellular] ⇌ Nitrite [periplasm]
   Genes: ((phoE [b0241] or ompF [b0929]) or ompN [b1377]) or ompC [b2215]

154. iron (II) transport via diffusion (extracellular to periplasm) (FE2tex)
   Fe2+ [extracellular] ⇌ Fe2+ [periplasm]
   Genes: ((phoE [b0241] or ompF [b0929]) or ompN [b1377]) or ompC [b2215]

155. L-histidine transport via diffusion (extracellular to periplasm) (HIStex)
   L-Histidine [extracellular] ⇌ L-Histidine [periplasm]
   Genes: ((phoE [b0241] or ompF [b0929]) or ompN [b1377]) or ompC [b2215]

156. nitrious oxide transport via diffusion (extracellular to periplasm) (N2Otex)
   Nitrous oxide [extracellular] ⇌ Nitrous oxide [periplasm]
   Genes: ((phoE [b0241] or ompF [b0929]) or ompN [b1377]) or ompC [b2215]

157. L-aspartate transport via diffusion (extracellular to periplasm) (ASPtex)
   L-Aspartate [extracellular] ⇌ L-Aspartate [periplasm]
   Genes: ((phoE [b0241] or ompF [b0929]) or ompN [b1377]) or ompC [b2215]

158. Pantothenate transport via diffusion (extracellular to periplasm) (PNTOtex)
   (R)-Pantothenate [extracellular] ⇌ (R)-Pantothenate [periplasm]
   Genes: ((phoE [b0241] or ompF [b0929]) or ompN [b1377]) or ompC [b2215]

159. Indole transport via diffusion (extracellular to periplasm) (INDOLEtex)
   Indole [extracellular] ⇌ Indole [periplasm]
   Genes: ((phoE [b0241] or ompF [b0929]) or ompN [b1377]) or ompC [b2215]

160. 3-(3-hydroxyphenyl)propionate transport via diffusion (extracellular to periplasm) (HPPPNtex)
   3-(3-hydroxy-phenyl)propionate [extracellular] ⇌ 3-(3-hydroxy-phenyl)propionate [periplasm]
   Genes: ((ompF [b0929] or ompN [b1377]) or ompC [b2215]) or phoE [b0241]

161. D-alanyl-D-alanine (DalaDala) transport via diffusion (extracellular to periplasm) (ALAALAtex)
   D-Alanyl-D-alanine [extracellular] ⇌ D-Alanyl-D-alanine [periplasm]
   Genes: ((phoE [b0241] or ompF [b0929]) or ompN [b1377]) or ompC [b2215]

162. glycerophoglycerol transport via diffusion (extracellular to periplasm) (G3PGtex)
   Glycerophosphoglycerol [extracellular] ⇌ Glycerophosphoglycerol [periplasm]
   Genes: ((phoE [b0241] or ompF [b0929]) or ompN [b1377]) or ompC [b2215]

163. nickel transport via diffusion (extracellular to periplasm) (NI2tex)
   nickel [extracellular] ⇌ nickel [periplasm]
   Genes: ((phoE [b0241] or ompF [b0929]) or ompN [b1377]) or ompC [b2215]

164. L-Prolinylglycine transport via diffusion (extracellular to periplasm) (PROGLYtex)
   L-Prolinylglycine [extracellular] ⇌ L-Prolinylglycine [periplasm]
   Genes: ((phoE [b0241] or ompF [b0929]) or ompN [b1377]) or ompC [b2215]

165. D-Malate transport via diffusion (extracellular to periplasm) (MALDtex)
   D-Malate [extracellular] ⇌ D-Malate [periplasm]
   Genes: ((ompC [b2215] or ompN [b1377]) or phoE [b0241]) or ompF [b0929]

166. D-sorbitol transport via diffusion (extracellular to periplasm) (SBTtex)
   D-Sorbitol [extracellular] ⇌ D-Sorbitol [periplasm]
   Genes: ((phoE [b0241] or ompF [b0929]) or ompN [b1377]) or ompC [b2215]

167. Cyanide transport via diffusion (extracellular to periplasm) (CYANtex)
   Hydrogen cyanide [extracellular] ⇌ Hydrogen cyanide [periplasm]
   Genes: ((phoE [b0241] or ompF [b0929]) or ompN [b1377]) or ompC [b2215]

168. sulfite transport via diffusion (extracellular to periplasm) (SO3tex)
   Sulfite [extracellular] ⇌ Sulfite [periplasm]
   Genes: ((phoE [b0241] or ompF [b0929]) or ompN [b1377]) or ompC [b2215]

169. dCMP transport via diffusion (extracellular to periplasm) (DCMPtex)
   dCMP [extracellular] ⇌ dCMP [periplasm]
   Genes: ((phoE [b0241] or ompF [b0929]) or ompN [b1377]) or ompC [b2215]

170. 23cGMP transport via diffusion (extracellular to periplasm) (23CGMPtex)
   2',3'-Cyclic GMP [extracellular] ⇌ 2',3'-Cyclic GMP [periplasm]
   Genes: ((phoE [b0241] or ompF [b0929]) or ompN [b1377]) or ompC [b2215]

171. Decanoate transport via diffusion (extracellular to periplasm) (DCAtex)
   Decanoate (n-C10:0) [extracellular] ⇌ Decanoate (n-C10:0) [periplasm]
   Genes: ((phoE [b0241] or ompF [b0929]) or ompN [b1377]) or ompC [b2215]

172. Acetate transport via diffusion (extracellular to periplasm) (ACtex)
   Acetate [extracellular] ⇌ Acetate [periplasm]
   Genes: ((phoE [b0241] or ompF [b0929]) or ompN [b1377]) or ompC [b2215]

173. O-Acetyl-L-serine transport via diffusion (extracellular to periplasm) (ACSERtex)
   O-Acetyl-L-serine [extracellular] ⇌ O-Acetyl-L-serine [periplasm]
   Genes: ((ompN [b1377] or ompC [b2215]) or phoE [b0241]) or ompF [b0929]

174. D-tartrate transport via diffusion (extracellular to periplasm) (TARTRDtex)
   D-tartrate [extracellular] ⇌ D-tartrate [periplasm]
   Genes: ((ompN [b1377] or ompC [b2215]) or phoE [b0241]) or ompF [b0929]

175. lipoate transport via diffusion (extracellular to periplasm) (LIPOtex)
   Lipoate [extracellular] ⇌ Lipoate [periplasm]
   Genes: ((ompN [b1377] or ompC [b2215]) or ompF [b0929]) or phoE [b0241]

176. thiosulfate transport via diffusion (extracellular to periplasm) (TSULtex)
   Thiosulfate [extracellular] ⇌ Thiosulfate [periplasm]
   Genes: ((phoE [b0241] or ompF [b0929]) or ompN [b1377]) or ompC [b2215]

177. Thiocyanate transport via diffusion (extracellular to periplasm) (TCYNTtex)
   Thiocyanate [extracellular] ⇌ Thiocyanate [periplasm]
   Genes: ((phoE [b0241] or ompF [b0929]) or ompN [b1377]) or ompC [b2215]

178. dUMP transport via diffusion (extracellular to periplasm) (DUMPtex)
   dUMP [extracellular] ⇌ dUMP [periplasm]
   Genes: ((phoE [b0241] or ompF [b0929]) or ompN [b1377]) or ompC [b2215]

179. 3-hydroxypropionate transport via diffusion (extracellular to periplasm) (3HPPtex)
   3-Hydroxypropanoate [extracellular] ⇌ 3-Hydroxypropanoate [periplasm]
   Genes: ((ompN [b1377] or ompF [b0929]) or ompC [b2215]) or phoE [b0241]

180. S-methyl-L-methionine transport via diffusion (extracellular to periplasm) (MMETtex)
   S-Methyl-L-methionine [extracellular] ⇌ S-Methyl-L-methionine [periplasm]
   Genes: ((phoE [b0241] or ompF [b0929]) or ompN [b1377]) or ompC [b2215]

181. D-glucarate transport via diffusion (extracellular to periplasm) (GLCRtex)
   D-Glucarate [extracellular] ⇌ D-Glucarate [periplasm]
   Genes: ((phoE [b0241] or ompF [b0929]) or ompN [b1377]) or ompC [b2215]

182. pyridoxamine transport via diffusion (extracellular) (PYDAMtex)
   Pyridoxamine [extracellular] ⇌ Pyridoxamine [periplasm]
   Genes: ((ompC [b2215] or ompF [b0929]) or ompN [b1377]) or phoE [b0241]

183. cytidine transport via diffusion (extracellular to periplasm) (CYTDtex)
   Cytidine [extracellular] ⇌ Cytidine [periplasm]
   Genes: ((phoE [b0241] or ompF [b0929]) or ompN [b1377]) or ompC [b2215]

184. Fusidic acid transport via diffusion (extracellular to periplasm) (FUSAtex)
   fusidic acid [extracellular] ⇌ fusidic acid [periplasm]
   Genes: ((ompN [b1377] or ompC [b2215]) or ompF [b0929]) or phoE [b0241]

185. Ribose 5-phosphate transport via diffusion (extracellular to periplasm) (R5Ptex)
   alpha-D-Ribose 5-phosphate [extracellular] ⇌ alpha-D-Ribose 5-phosphate [periplasm]
   Genes: ((phoE [b0241] or ompF [b0929]) or ompN [b1377]) or ompC [b2215]

186. dopamine transport via diffusion (extracellular to periplasm) (DOPAtex)
   Dopamine [extracellular] ⇌ Dopamine [periplasm]
   Genes: ((phoE [b0241] or ompF [b0929]) or ompN [b1377]) or ompC [b2215]

187. L-homoserine transport via diffusion (extracellular to periplasm) (HOMtex)
   L-Homoserine [extracellular] ⇌ L-Homoserine [periplasm]
   Genes: ((phoE [b0241] or ompF [b0929]) or ompN [b1377]) or ompC [b2215]

188. (R)-Propane-1,2-diol transport via diffusion (extracellular to periplasm) (12PPDRtex)
   (R)-Propane-1,2-diol [extracellular] ⇌ (R)-Propane-1,2-diol [periplasm]
   Genes: ((phoE [b0241] or ompF [b0929]) or ompN [b1377]) or ompC [b2215]

189. choline transport via diffusion (extracellular to periplasm) (CHLtex)
   Choline [extracellular] ⇌ Choline [periplasm]
   Genes: ((phoE [b0241] or ompF [b0929]) or ompN [b1377]) or ompC [b2215]

190. mercury (Hg+2) transport via diffusion (extracellular to periplasm) (HG2tex)
   Hg2+ [extracellular] ⇌ Hg2+ [periplasm]
   Genes: ((phoE [b0241] or ompF [b0929]) or ompN [b1377]) or ompC [b2215]

191. L-isoleucine transport via diffusion (extracellular to periplasm) (ILEtex)
   L-Isoleucine [extracellular] ⇌ L-Isoleucine [periplasm]
   Genes: ((phoE [b0241] or ompF [b0929]) or ompN [b1377]) or ompC [b2215]

192. UMP transport via diffusion (extracellular to periplasm) (UMPtex)
   UMP [extracellular] ⇌ UMP [periplasm]
   Genes: ((ompF [b0929] or ompN [b1377]) or ompC [b2215]) or phoE [b0241]

193. UDP-D-glucuronate transport via diffusion (extracellular to periplasm) (UDPGLCURtex)
   UDP-D-glucuronate [extracellular] ⇌ UDP-D-glucuronate [periplasm]
   Genes: ((phoE [b0241] or ompF [b0929]) or ompN [b1377]) or ompC [b2215]

194. CMP transport via diffusion (extracellular to periplasm) (CMPtex)
   CMP [extracellular] ⇌ CMP [periplasm]
   Genes: ((phoE [b0241] or ompF [b0929]) or ompN [b1377]) or ompC [b2215]

195. L-lysine transport via diffusion (extracellular to periplasm) (LYStex)
   L-Lysine [extracellular] ⇌ L-Lysine [periplasm]
   Genes: ((phoE [b0241] or ompF [b0929]) or ompN [b1377]) or ompC [b2215]

196. molybdate transport via diffusion (extracellular to periplasm) (MOBDtex)
   Molybdate [extracellular] ⇌ Molybdate [periplasm]
   Genes: ((phoE [b0241] or ompF [b0929]) or ompN [b1377]) or ompC [b2215]

197. thymidine transport via diffusion (extracellular to periplasm) (THMDtex)
   Thymidine [extracellular] ⇌ Thymidine [periplasm]
   Genes: ((phoE [b0241] or ompF [b0929]) or ompN [b1377]) or ompC [b2215]

198. L-threonine transport via diffusion (extracellular to periplasm) (THRtex)
   L-Threonine [extracellular] ⇌ L-Threonine [periplasm]
   Genes: ((phoE [b0241] or ompF [b0929]) or ompN [b1377]) or ompC [b2215]

199. methanesulfonate transport via diffusion (extracellular to periplasm) (MSO3tex)
   methanesulfonate [extracellular] ⇌ methanesulfonate [periplasm]
   Genes: ((phoE [b0241] or ompF [b0929]) or ompN [b1377]) or ompC [b2215]

200. 4-aminobutyrate transport via diffusion (extracellular to periplasm) (ABUTtex)
   4-Aminobutanoate [extracellular] ⇌ 4-Aminobutanoate [periplasm]
   Genes: ((phoE [b0241] or ompF [b0929]) or ompN [b1377]) or ompC [b2215]

201. Lactose transport via diffusion (extracellular to periplasm) (LCTStex)
   Lactose [extracellular] ⇌ Lactose [periplasm]
   Genes: ((phoE [b0241] or ompF [b0929]) or ompN [b1377]) or ompC [b2215]

202. sulfoaceate transport via diffusion (extracellular to periplasm) (SULFACtex)
   sulfoacetate [extracellular] ⇌ sulfoacetate [periplasm]
   Genes: ((ompN [b1377] or ompC [b2215]) or phoE [b0241]) or ompF [b0929]

203. UDPgalactose transport via diffusion (extracellular to periplasm) (UDPGALtex)
   UDPgalactose [extracellular] ⇌ UDPgalactose [periplasm]
   Genes: ((phoE [b0241] or ompF [b0929]) or ompN [b1377]) or ompC [b2215]

204. L-glutamine transport via diffusion (extracellular to periplasm) (GLNtex)
   L-Glutamine [extracellular] ⇌ L-Glutamine [periplasm]
   Genes: ((phoE [b0241] or ompF [b0929]) or ompN [b1377]) or ompC [b2215]

205. N-acetyl-D-galactosamine transport via diffusion (extracellular to periplasm) (ACGALtex)
   N-Acetyl-D-galactosamine [extracellular] ⇌ N-Acetyl-D-galactosamine [periplasm]
   Genes: ((phoE [b0241] or ompF [b0929]) or ompN [b1377]) or ompC [b2215]

206. magnesium (Mg+2) transport via diffusion (extracellular to periplasm) (MG2tex)
   magnesium [extracellular] ⇌ magnesium [periplasm]
   Genes: ((phoE [b0241] or ompF [b0929]) or ompN [b1377]) or ompC [b2215]

207. Fumarate transport via diffusion (extracellular to periplasm) (FUMtex)
   Fumarate [extracellular] ⇌ Fumarate [periplasm]
   Genes: ((phoE [b0241] or ompF [b0929]) or ompN [b1377]) or ompC [b2215]

208. selenate transport via diffusion (extracellular to periplasm) (SELtex)
   Selenate [extracellular] ⇌ Selenate [periplasm]
   Genes: ((ompN [b1377] or ompF [b0929]) or ompC [b2215]) or phoE [b0241]

209. GlcNAc-anhMurNAc transport via diffusion (extracellular to periplasm) (ANHGMtex)
   N-Acetyl-D-glucosamine(anhydrous)N-Acetylmuramic acid [extracellular] ⇌ N-Acetyl-D-glucosamine(anhydrous)N-Acetylmuramic acid [periplasm]
   Genes: ((phoE [b0241] or ompF [b0929]) or ompN [b1377]) or ompC [b2215]

210. dihydroxyphenylacetaldehyde transport via diffusion (extracellular to periplasm) (34dhpactex)
   3,4-Dihydroxyphenylacetaldehyde [extracellular] ⇌ 3,4-Dihydroxyphenylacetaldehyde [periplasm]
   Genes: ((phoE [b0241] or ompF [b0929]) or ompN [b1377]) or ompC [b2215]

211. L-tyrosine transport via diffusion (extracellular to periplasm) (TYRtex)
   L-Tyrosine [extracellular] ⇌ L-Tyrosine [periplasm]
   Genes: ((phoE [b0241] or ompF [b0929]) or ompN [b1377]) or ompC [b2215]

212. Allose transport via diffusion (extracellular to periplasm) (ALLtex)
   D-Allose [extracellular] ⇌ D-Allose [periplasm]
   Genes: ((phoE [b0241] or ompF [b0929]) or ompN [b1377]) or ompC [b2215]

213. Glycine betaine transport via diffusion (extracellular to periplasm) (GLYBtex)
   Glycine betaine [extracellular] ⇌ Glycine betaine [periplasm]
   Genes: ((phoE [b0241] or ompF [b0929]) or ompN [b1377]) or ompC [b2215]

214. D-glucose 1-phosphate transport via diffusion (G1Ptex)
   D-Glucose 1-phosphate [extracellular] ⇌ D-Glucose 1-phosphate [periplasm]
   Genes: ((phoE [b0241] or ompF [b0929]) or ompN [b1377]) or ompC [b2215]

215. pyridoxine transport via diffusion (extracellular) (PYDXNtex)
   Pyridoxine [extracellular] ⇌ Pyridoxine [periplasm]
   Genes: ((ompC [b2215] or ompF [b0929]) or ompN [b1377]) or phoE [b0241]

216. L-phenylalanine transport via diffusion (extracellular to periplasm) (PHEtex)
   L-Phenylalanine [extracellular] ⇌ L-Phenylalanine [periplasm]
   Genes: ((phoE [b0241] or ompF [b0929]) or ompN [b1377]) or ompC [b2215]

217. 3UMP transport via diffusion (extracellular to periplasm) (3UMPtex)
   3'-UMP [extracellular] ⇌ 3'-UMP [periplasm]
   Genes: ((phoE [b0241] or ompF [b0929]) or ompN [b1377]) or ompC [b2215]

218. H2O transport via diffusion (extracellular to periplasm) (H2Otex)
   H2O [extracellular] ⇌ H2O [periplasm]
   Genes: ((((((spontaneous or ompA [b0957]) or ompL [b3875]) or ompC [b2215]) or phoE [b0241]) or ompG [b1319]) or ompN [b1377]) or ompF [b0929]

219. D-glucuronate 1-phosphate transport via diffusion (extracellular to periplasm) (GLCUR1Ptex)
   D-Glucuronate 1-phosphate [extracellular] ⇌ D-Glucuronate 1-phosphate [periplasm]
   Genes: ((phoE [b0241] or ompF [b0929]) or ompN [b1377]) or ompC [b2215]

220. L-tryptophan transport via diffusion (extracellular to periplasm) (TRPtex)
   L-Tryptophan [extracellular] ⇌ L-Tryptophan [periplasm]
   Genes: ((phoE [b0241] or ompF [b0929]) or ompN [b1377]) or ompC [b2215]

221. N-acetyl-D-galactosamine 1-phosphate transport via diffusion (extracellular to periplasm) (ACGAL1Ptex)
   N-Acetyl-D-galactosamine 1-phosphate [extracellular] ⇌ N-Acetyl-D-galactosamine 1-phosphate [periplasm]
   Genes: ((phoE [b0241] or ompF [b0929]) or ompN [b1377]) or ompC [b2215]

222. N-acetyl-D-mannosamine transport via diffusion (extracellular to periplasm) (ACMANAtex)
   N-Acetyl-D-mannosamine [extracellular] ⇌ N-Acetyl-D-mannosamine [periplasm]
   Genes: ((phoE [b0241] or ompF [b0929]) or ompN [b1377]) or ompC [b2215]

223. L-ascorbate transport via diffusion (extracellular to periplasm) (ASCBtex)
   L-Ascorbate [extracellular] ⇌ L-Ascorbate [periplasm]
   Genes: ((phoE [b0241] or ompF [b0929]) or ompN [b1377]) or ompC [b2215]

224. L-leucine transport via diffusion (extracellular to periplasm) (LEUtex)
   L-Leucine [extracellular] ⇌ L-Leucine [periplasm]
   Genes: ((phoE [b0241] or ompF [b0929]) or ompN [b1377]) or ompC [b2215]

225. D-Alanine transport via diffusion (extracellular to periplasm) (DALAtex)
   D-Alanine [extracellular] ⇌ D-Alanine [periplasm]
   Genes: ((phoE [b0241] or ompF [b0929]) or ompN [b1377]) or ompC [b2215]

226. D-galactonate transport via diffusion (extracellular to periplasm) (GALCTNtex)
   D-Galactonate [extracellular] ⇌ D-Galactonate [periplasm]
   Genes: ((phoE [b0241] or ompF [b0929]) or ompN [b1377]) or ompC [b2215]

227. 5-Dehydro-D-gluconate transport via diffusion (extracellular to periplasm) (5DGLCNtex)
   5-Dehydro-D-gluconate [extracellular] ⇌ 5-Dehydro-D-gluconate [periplasm]
   Genes: ((phoE [b0241] or ompF [b0929]) or ompC [b2215]) or ompN [b1377]

228. psicoselysine transporter via diffusion (extracellular) (PSCLYStex)
   psicoselysine [extracellular] ⇌ psicoselysine [periplasm]
   Genes: ((ompC [b2215] or ompN [b1377]) or phoE [b0241]) or ompF [b0929]

229. Orotate transport via diffusion (extracellular to periplasm) (OROTtex)
   Orotate [extracellular] ⇌ Orotate [periplasm]
   Genes: ((ompC [b2215] or ompN [b1377]) or ompF [b0929]) or phoE [b0241]

230. dIMP transport via diffusion (extracellular to periplasm) (DIMPtex)
   dIMP [extracellular] ⇌ dIMP [periplasm]
   Genes: ((phoE [b0241] or ompF [b0929]) or ompN [b1377]) or ompC [b2215]

231. Octanoate transport via diffusion (extracellular to periplasm) (OCTAtex)
   octanoate (n-C8:0) [extracellular] ⇌ octanoate (n-C8:0) [periplasm]
   Genes: ((phoE [b0241] or ompF [b0929]) or ompN [b1377]) or ompC [b2215]

232. L-methionine transport via diffusion (extracellular to periplasm) (METtex)
   L-Methionine [extracellular] ⇌ L-Methionine [periplasm]
   Genes: ((phoE [b0241] or ompF [b0929]) or ompN [b1377]) or ompC [b2215]

233. L-methionine R-oxide diffusion (extracellular) (METSOX2tex)
   L-methionine-R-sulfoxide [extracellular] ⇌ L-methionine-R-sulfoxide [periplasm]
   Genes: ((phoE [b0241] or ompF [b0929]) or ompN [b1377]) or ompC [b2215]

234. nitric oxide transport via diffusion (extracellular to periplasm) (NOtex)
   Nitric oxide [extracellular] ⇌ Nitric oxide [periplasm]
   Genes: ((phoE [b0241] or ompF [b0929]) or ompN [b1377]) or ompC [b2215]

235. D-glycerate transport via diffusion (extracellular to periplasm) (GLYCAtex)
   (R)-Glycerate [extracellular] ⇌ (R)-Glycerate [periplasm]
   Genes: ((phoE [b0241] or ompF [b0929]) or ompN [b1377]) or ompC [b2215]

236. thymine transport via diffusion (extracellular to periplasm) (THYMtex)
   Thymine [extracellular] ⇌ Thymine [periplasm]
   Genes: ((ompF [b0929] or ompN [b1377]) or ompC [b2215]) or phoE [b0241]

237. glycerophosphserine transport via diffusion (extracellular to periplasm) (G3PStex)
   Glycerophosphoserine [extracellular] ⇌ Glycerophosphoserine [periplasm]
   Genes: ((phoE [b0241] or ompF [b0929]) or ompN [b1377]) or ompC [b2215]

238. Glycerol-2-phosphate transport via diffusion (extracellular to periplasm) (GLYC2Ptex)
   Glycerol 2-phosphate [extracellular] ⇌ Glycerol 2-phosphate [periplasm]
   Genes: ((ompC [b2215] or phoE [b0241]) or ompF [b0929]) or ompN [b1377]

239. melibiose transport via diffusion (extracellular to periplasm) (MELIBtex)
   Melibiose [extracellular] ⇌ Melibiose [periplasm]
   Genes: ((phoE [b0241] or ompF [b0929]) or ompN [b1377]) or ompC [b2215]

240. beta D-galactose transport via diffusion (extracellular to periplasm) (GALBDtex)
   beta D-Galactose [extracellular] ⇌ beta D-Galactose [periplasm]
   Genes: ((phoE [b0241] or ompF [b0929]) or ompN [b1377]) or ompC [b2215]

241. CO2 transport via diffusion (extracellular to periplasm) (CO2tex)
   CO2 [extracellular] ⇌ CO2 [periplasm]
   Genes: ((phoE [b0241] or ompF [b0929]) or ompN [b1377]) or ompC [b2215]

242. UDP-N-acetyl-D-galactosamine transport via diffusion (extracellular to periplasm) (UDPACGALtex)
   UDP-N-acetyl-D-galactosamine [extracellular] ⇌ UDP-N-acetyl-D-galactosamine [periplasm]
   Genes: ((phoE [b0241] or ompF [b0929]) or ompN [b1377]) or ompC [b2215]

243. mannitol transport via diffusion (extracellular to periplasm) (MNLtex)
   D-Mannitol [extracellular] ⇌ D-Mannitol [periplasm]
   Genes: ((phoE [b0241] or ompF [b0929]) or ompN [b1377]) or ompC [b2215]

244. 4-hydroxyphenylacetaldehyde transport via diffusion (extracellular to periplasm) (4HOXPACDtex)
   4-Hydroxyphenylacetaldehyde [extracellular] ⇌ 4-Hydroxyphenylacetaldehyde [periplasm]
   Genes: ((phoE [b0241] or ompF [b0929]) or ompN [b1377]) or ompC [b2215]

245. UDPglucose transport via diffusion (extracellular to periplasm) (UDPGtex)
   UDPglucose [extracellular] ⇌ UDPglucose [periplasm]
   Genes: ((phoE [b0241] or ompF [b0929]) or ompN [b1377]) or ompC [b2215]

246. shikimate transport via diffusion (extracellular to periplasm) (SKMtex)
   Shikimate [extracellular] ⇌ Shikimate [periplasm]
   Genes: ((phoE [b0241] or ompF [b0929]) or ompN [b1377]) or ompC [b2215]

247. GDP transport via diffusion (extracellular to periplasm) (GDPtex)
   GDP [extracellular] ⇌ GDP [periplasm]
   Genes: ((ompN [b1377] or ompC [b2215]) or ompF [b0929]) or phoE [b0241]

248. Galactitol transport via diffusion (extracellular to periplasm) (GALTtex)
   Galactitol [extracellular] ⇌ Galactitol [periplasm]
   Genes: ((phoE [b0241] or ompF [b0929]) or ompN [b1377]) or ompC [b2215]

249. dAMP transport via diffusion (extracellular to periplasm) (DAMPtex)
   dAMP [extracellular] ⇌ dAMP [periplasm]
   Genes: ((phoE [b0241] or ompF [b0929]) or ompN [b1377]) or ompC [b2215]

250. dTMP transport via diffusion (extracellular to periplasm) (DTMPtex)
   dTMP [extracellular] ⇌ dTMP [periplasm]
   Genes: ((phoE [b0241] or ompF [b0929]) or ompN [b1377]) or ompC [b2215]

251. sulfate transport via diffusion (extracellular to periplasm) (SO4tex)
   Sulfate [extracellular] ⇌ Sulfate [periplasm]
   Genes: ((phoE [b0241] or ompF [b0929]) or ompN [b1377]) or ompC [b2215]

252. cobalt (Co+2) transport via diffusion (extracellular to periplasm) (COBALT2tex)
   Co2+ [extracellular] ⇌ Co2+ [periplasm]
   Genes: ((phoE [b0241] or ompF [b0929]) or ompN [b1377]) or ompC [b2215]

253. N-Acetyl-D-glucosamine transport via diffusion (extracellular to periplasm) (ACGAtex)
   N-Acetyl-D-glucosamine [extracellular] ⇌ N-Acetyl-D-glucosamine [periplasm]
   Genes: ((phoE [b0241] or ompF [b0929]) or ompN [b1377]) or ompC [b2215]

254. phospho-L-threonine transport via diffusion (extracellular to periplasm) (THRPtex)
   L-Threonine O-3-phosphate [extracellular] ⇌ L-Threonine O-3-phosphate [periplasm]
   Genes: ((phoE [b0241] or ompF [b0929]) or ompN [b1377]) or ompC [b2215]

255. fructose 6-phosphate transport via diffusion (extracellular to periplasm) (F6Ptex)
   D-Fructose 6-phosphate [extracellular] ⇌ D-Fructose 6-phosphate [periplasm]
   Genes: ((phoE [b0241] or ompF [b0929]) or ompN [b1377]) or ompC [b2215]

256. h2s transport via diffusion (extracellular to periplasm) (H2Stex)
   Hydrogen sulfide [extracellular] ⇌ Hydrogen sulfide [periplasm]
   Genes: ((phoE [b0241] or ompF [b0929]) or ompN [b1377]) or ompC [b2215]

257. copper (Cu+2) transport via diffusion (extracellular to periplasm) (CU2tex)
   Cu2+ [extracellular] ⇌ Cu2+ [periplasm]
   Genes: ((ompC [b2215] or phoE [b0241]) or ompF [b0929]) or ompN [b1377]

258. 23cCMP transport via diffusion (extracellular to periplasm) (23CCMPtex)
   2',3'-Cyclic CMP [extracellular] ⇌ 2',3'-Cyclic CMP [periplasm]
   Genes: ((phoE [b0241] or ompF [b0929]) or ompN [b1377]) or ompC [b2215]

259. hydrogen peroxide transport via diffusion (external) (H2O2tex)
   Hydrogen peroxide [extracellular] ⇌ Hydrogen peroxide [periplasm]
   Genes: ((phoE [b0241] or ompF [b0929]) or ompN [b1377]) or ompC [b2215]

260. L-galactonate transport via diffusion (extracellular to periplasm) (GALCTNLtex)
   L-Galactonate [extracellular] ⇌ L-Galactonate [periplasm]
   Genes: ((ompC [b2215] or ompN [b1377]) or ompF [b0929]) or phoE [b0241]

261. D-galactarte transport via diffusion (extracellular to periplasm) (GALCTtex)
   D-Galactarate [extracellular] ⇌ D-Galactarate [periplasm]
   Genes: ((phoE [b0241] or ompF [b0929]) or ompN [b1377]) or ompC [b2215]

262. acetoacetate transport via diffusion (extracellular to periplasm) (ACACtex)
   Acetoacetate [extracellular] ⇌ Acetoacetate [periplasm]
   Genes: ((phoE [b0241] or ompF [b0929]) or ompN [b1377]) or ompC [b2215]

263. N-acetyl-D-glucosamine 1-phosphate transport via diffusion (extracellular to periplasm) (ACGAM1Ptex)
   N-Acetyl-D-glucosamine 1-phosphate [extracellular] ⇌ N-Acetyl-D-glucosamine 1-phosphate [periplasm]
   Genes: ((phoE [b0241] or ompF [b0929]) or ompN [b1377]) or ompC [b2215]

264. Trimethylamine N-oxide transport via diffusion (extracellular to periplasm) (TMAOtex)
   Trimethylamine N-oxide [extracellular] ⇌ Trimethylamine N-oxide [periplasm]
   Genes: ((phoE [b0241] or ompF [b0929]) or ompN [b1377]) or ompC [b2215]

265. ammonia transport via diffusion (extracellular to periplasm) (NH4tex)
   Ammonium [extracellular] ⇌ Ammonium [periplasm]
   Genes: ((phoE [b0241] or ompF [b0929]) or ompN [b1377]) or ompC [b2215]

266. 2-dehydro-3-deoxy-D-gluconate transport via diffusion (extracellular to periplasm) (DDGLCNtex)
   2-Dehydro-3-deoxy-D-gluconate [extracellular] ⇌ 2-Dehydro-3-deoxy-D-gluconate [periplasm]
   Genes: ((ompF [b0929] or ompN [b1377]) or ompC [b2215]) or phoE [b0241]

267. D-gluconate transport via diffusion (extracellular to periplasm) (GLCNtex)
   D-Gluconate [extracellular] ⇌ D-Gluconate [periplasm]
   Genes: ((phoE [b0241] or ompF [b0929]) or ompN [b1377]) or ompC [b2215]

268. L-alanyl-L-glutamate transport via diffusion (extracellular to periplasm) (LALALGLUtex)
   L-alanine-L-glutamate [extracellular] ⇌ L-alanine-L-glutamate [periplasm]
   Genes: ((ompC [b2215] or ompN [b1377]) or phoE [b0241]) or ompF [b0929]

269. Hypoxanthine transport via diffusion (extracellular to periplasm) (HYXNtex)
   Hypoxanthine [extracellular] ⇌ Hypoxanthine [periplasm]
   Genes: ((phoE [b0241] or ompF [b0929]) or ompN [b1377]) or ompC [b2215]

270. succinate transport via diffusion (extracellular to periplasm) (SUCCtex)
   Succinate [extracellular] ⇌ Succinate [periplasm]
   Genes: ((phoE [b0241] or ompF [b0929]) or ompN [b1377]) or ompC [b2215]